Roseburia_intestinalis_M50/1_SEED_model (LuisSoares/MMinte): Glycerolipid metabolism
Organism: Roseburia intestinalis M50/1
4 reactions and 5 genes.
The model file names no subsystems; reactions are grouped by the subsystem or pathway that their identifiers have in BiGG, VMH, KEGG or MetaCyc, so a group may be only a fragment of its pathway.

reaction | equation | compartment | EC | gene rule | PMID
glycerol NAD 2 oxidoreductase | NAD + Glycerol <-> NADH + H+ + Glycerone | cytosol_0 | 1.1.1.6 | fig|657315.3.peg.988 or fig|657315.3.peg.988 | -
ATP:glycerone phosphotransferase | ATP + Glycerone <-> ADP + H+ + Glycerone-phosphate | cytosol_0 | 2.7.1.29 | fig|657315.3.peg.1833 | -
ATP:glycerol 3-phosphotransferase | ATP + Glycerol <-> ADP + H+ + Glycerol-3-phosphate | cytosol_0 | 2.7.1.30 | fig|657315.3.peg.1268 or RefSeq.657315.3.FP929049.CDS.4052960.4054456.fwd | -
Glycerol:NAD+ oxidoreductase | NAD + Glycerol <-> NADH + H+ + D-Glyceraldehyde | cytosol_0 | 1.1.1.-, 1.1.1.1, 1.1.1.21 | fig|657315.3.peg.1057 | -